Terpenoid backbone biosynthesis in Streptococcus pneumoniae CDC3059 06
Subsystem of AGORA2 Streptococcus pneumoniae CDC3059 06, a genome-scale metabolic model of Streptococcus pneumoniae CDC3059 06, version 2.01. It holds 9 reactions and 1 gene.

1. 1-deoxy-D-xylulose 5-phosphate synthase, EC 4.1.3.37
   Glyceraldehyde 3-phosphate + H+ + Pyruvate → CO2 + 1-deoxy-D-xylulose 5-phosphate  (cytosol)

2. 1-deoxy-D-xylulose reductoisomerase, EC 1.1.1.267
   1-deoxy-D-xylulose 5-phosphate + H+ + NADPH → 2-C-methyl-D-erythritol 4-phosphate + NADP+  (cytosol)

3. 2-C-methyl-D-erythritol 4-phosphate cytidylyltransferase, EC 2.7.7.60
   2-C-methyl-D-erythritol 4-phosphate + CTP + H+ → 4-(cytidine 5-diphospho)-2-C-methyl-D-erythritol + Diphosphate  (cytosol)
   Genes: SP305906_RS06820

4. 4-(cytidine 5-diphospho)-2-C-methyl-D-erythritol kinase, EC 2.7.1.148
   4-(cytidine 5-diphospho)-2-C-methyl-D-erythritol + ATP → 2-phospho-4-(cytidine 5-diphospho)-2-C-methyl-D-erythritol + ADP + H+  (cytosol)

5. 2-C-methyl-D-erythritol 2,4-cyclodiphosphate synthase, EC 4.6.1.12
   2-phospho-4-(cytidine 5-diphospho)-2-C-methyl-D-erythritol → 2-C-methyl-D-erythritol 2,4-cyclodiphosphate + CMP  (cytosol)

6. 2C-methyl-D-erythritol 2,4 cyclodiphosphate dehydratase, EC 1.17.7.1
   2-C-methyl-D-erythritol 2,4-cyclodiphosphate + NADH → 1-hydroxy-2-methyl-2-(E)-butenyl 4-diphosphate + H2O + NAD+  (cytosol)

7. 1-hydroxy-2-methyl-2-(E)-butenyl 4-diphosphate reductase (dmpp), EC 1.17.1.2
   1-hydroxy-2-methyl-2-(E)-butenyl 4-diphosphate + H+ + NADH → Dimethylallyl diphosphate + H2O + NAD+  (cytosol)

8. prenyl transferase, EC 2.5.1.30
   Farnesyl diphosphate + 4 Isopentenyl diphosphate → all-trans-Heptaprenyl diphosphate + 4 Diphosphate  (cytosol)

9. all-trans-Heptaprenyltransferase, EC 2.5.1.90
   all-trans-Heptaprenyl diphosphate + Isopentenyl diphosphate → all-trans-Octaprenyl diphosphate + Diphosphate  (cytosol)